AGORA2 Escherichia coli KTE97: Benzoate degradation
Organism: Escherichia coli KTE97
3 reactions and 2 genes.

- CoA + 3-Oxoadipyl-CoA -> Acetyl-CoA + Succinyl-CoA in the cytosol. 3-oxoadipyl-CoA thiolase (EC 2.3.1.174), no gene assigned.
- cis-1,2-dihydroxycyclohexa-3,5-diene-1-carboxylate + NAD+ -> Catechol + CO2 + H+ + NADH in the cytosol. 1,2-dihydrodihydroxybenzoate dehydrogenase (EC 1.3.1.25), encoded by WP_000347672.1. MetaNetX MNXR989.
- Benzoylformate + H+ <-> Benzaldehyde + CO2 in the cytosol. benzoylformate carboxy-lyase, encoded by WI1_RS0123050.

Genes: WP_000347672.1, WI1_RS0123050